KBase model GCF_001443605.1: Terpenoid backbone biosynthesis
Organism: Salinivirga cyanobacteriivorans
16 reactions and 11 genes.
The model file names no subsystems; reactions are grouped by the subsystem or pathway that their identifiers have in BiGG, VMH, KEGG or MetaCyc, so a group may be only a fragment of its pathway.

- NADPH + H+ + 1-Hydroxy-2-methyl-2-butenyl 4-diphosphate => H2O + NADP + DMAPP in the cytosol. dimethyallyl diphosphate:NADP+ oxidoreductase (EC 1.17.1.2), encoded by L21SP5_RS08335.
- Isopentenyldiphosphate <=> DMAPP in the cytosol. Isopentenyl-diphosphate delta3-delta2-isomerase (EC 5.3.3.2), encoded by L21SP5_RS16880 and L21SP5_RS05970.
- Isopentenyldiphosphate + DMAPP => PPi + H+ + Geranyldiphosphate in the cytosol. Dimethylallyl-diphosphate:isopentenyl-diphosphate (EC 2.5.1.1), encoded by L21SP5_RS09870.
- Isopentenyldiphosphate + Geranyldiphosphate => PPi + H+ + Farnesyldiphosphate in the cytosol. Geranyl-diphosphate:isopentenyl-diphosphate geranyltrans-transferase (EC 2.5.1.10), encoded by L21SP5_RS09870.
- Isopentenyldiphosphate + Farnesyldiphosphate => PPi + H+ + Geranylgeranyl diphosphate in the cytosol. trans,trans-Farnesyl-diphosphate:isopentenyl-diphosphate farnesyltranstransferase (EC 2.5.1.29), encoded by L21SP5_RS09870.
- 8 Isopentenyldiphosphate + Farnesyldiphosphate <=> 8 PPi + 8 H+ + Bactoprenyl diphosphate in the cytosol. Undecaprenyl diphosphate synthase (EC 2.5.1.31), encoded by L21SP5_RS14520.
- 3 Isopentenyldiphosphate + Farnesyldiphosphate => 3 PPi + 3 H+ + all-trans-Hexaprenyl diphosphate in the cytosol. (2E,6E)-farnesyl-diphosphate:isopentenyl-diphosphate farnesyltranstransferase (adding 3 isopentenyl units) (EC 2.5.1.83), no gene assigned.
- NADP + 2-C-methyl-D-erythritol4-phosphate <=> NADPH + H+ + 1-deoxy-D-xylulose5-phosphate in the cytosol. 1-Deoxy-D-xylulose-5-phosphate isomeroreductase (EC 1.1.1.267), encoded by L21SP5_RS11150.
- NADH + H+ + 1-Hydroxy-2-methyl-2-butenyl 4-diphosphate => H2O + NAD + DMAPP in the cytosol. 1-hydroxy-2-methyl-2-(E)-butenyl 4-diphosphate reductase (dmpp) (EC 1.17.1.2), encoded by L21SP5_RS08335.
- ATP + 5-diphosphomevalonate => ADP + Phosphate + CO2 + Isopentenyldiphosphate in the cytosol. ATP:(R)-5-diphosphomevalonate carboxy-lyase (adding ATP; isopentenyl-diphosphate-forming) (EC 4.1.1.33), encoded by L21SP5_RS04250.
- ATP + Mevalonic acid <=> ADP + H+ + 5-phosphomevalonate in the cytosol. ATP:(R)-mevalonate 5-phosphotransferase (EC 2.7.1.36), encoded by L21SP5_RS04245.
- NADH + H+ + 1-Hydroxy-2-methyl-2-butenyl 4-diphosphate => H2O + NAD + Isopentenyldiphosphate in the cytosol. isopentenyl-diphosphate:NAD+ oxidoreductase (EC 1.17.1.2), encoded by L21SP5_RS08335.
- CTP + 2-C-methyl-D-erythritol4-phosphate <=> PPi + 4--cytidine5-diphospho-2-C-methyl-D-erythritol in the cytosol. CTP: 2-C-Methyl-D-erythritol 4-phosphate cytidylyltransferase (EC 2.7.7.60), encoded by L21SP5_RS11435.
- ATP + 4--cytidine5-diphospho-2-C-methyl-D-erythritol <=> ADP + H+ + 2-phospho-4--cytidine5-diphospho-2-C-methyl-D-erythritol in the cytosol. ATP:4-(Cytidine 5'-diphospho)-2-C-methyl-D-erythritol 2-phosphotransferase (EC 2.7.1.148), encoded by L21SP5_RS16485.
- 2-phospho-4--cytidine5-diphospho-2-C-methyl-D-erythritol <=> CMP + 2-C-methyl-D-erythritol2-4-cyclodiphosphate in the cytosol. 2-Phospho-4-(cytidine 5'-diphospho)-2-C-methyl-D-erythritol CMP-lyase (cyclizing) (EC 4.6.1.12), encoded by L21SP5_RS17495.
- NADPH + H+ + 1-Hydroxy-2-methyl-2-butenyl 4-diphosphate => H2O + NADP + Isopentenyldiphosphate in the cytosol. isopentenyl-diphosphate:NAD(P)+ oxidoreductase (EC 1.17.1.2), encoded by L21SP5_RS08335.

Genes: L21SP5_RS08335, L21SP5_RS09870, L21SP5_RS11150, L21SP5_RS16880, L21SP5_RS05970, L21SP5_RS17495, L21SP5_RS16485, L21SP5_RS04250, L21SP5_RS04245, L21SP5_RS11435, L21SP5_RS14520